nicotine degradation V in Stanieria cyanosphaera
Subsystem of Stanieria-Cyanosphaera (paromita98/RECONSTRUCTION-OF-GENOME-SCALE-METABOLIC-MODEL), a genome-scale metabolic model of Stanieria cyanosphaera. It holds 20 reactions.

1. UDPglucuronate beta-D-glucuronosyltransferase(acceptor-unspecific) (rxn01697_c0), EC 2.4.1.17
   UDPglucuronate + Estrone <-> UDP + Estrone glucuronide  (cytosol)
   KEGG R02358; MetaNetX MNXR107460

2. UDPglucuronate beta-D-glucuronosyltransferase(acceptor-unspecific) (rxn01721_c0), EC 2.4.1.17
   2 H+ + 2 UDPglucuronate + Bilirubin -> 2 UDP + Bilirubin-bisglucuronoside  (cytosol)
   MetaNetX MNXR107483

3. UDPglucuronate beta-D-glucuronosyltransferase(acceptor-unspecific) (rxn01795_c0), EC 2.4.1.17
   UDPglucuronate + Androsterone <-> UDP + Androsterone glucuronide  (cytosol)
   KEGG R02478; MetaNetX MNXR107535

4. 17beta-hydroxysteroid UDP-glucuronosyltransferase (rxn01812_c0), EC 2.4.1.17
   UDPglucuronate + Testosterone <-> UDP + Testosterone glucuronide  (cytosol)
   KEGG R02502; MetaNetX MNXR107547

5. rxn02078 (rxn02078_c0), EC 2.4.1.17
   H+ + UDPglucuronate + Tretin M -> UDP + Retinoyl glucuronide  (cytosol)
   KEGG R02902; MetaNetX MNXR107814

6. UDPglucuronate beta-D-glucuronosyltransferase(acceptor-unspecific) (rxn02217_c0), EC 2.4.1.17
   UDPglucuronate + Estradiol <-> UDP + Estradiol-17beta 3-glucuronide  (cytosol)
   KEGG R03091; MetaNetX MNXR107942

7. UDPglucuronate beta-D-glucuronosyltransferase(acceptor-unspecific) (rxn03024_c0), EC 2.4.1.17
   UDPglucuronate + Etiocholan-3alpha-ol-17-one <-> UDP + Etiocholan-3alpha-ol-17-one 3-glucuronide  (cytosol)
   KEGG R04352; MetaNetX MNXR108834

8. UDPglucuronate beta-D-glucuronosyltransferase(acceptor-unspecific) (rxn03025_c0), EC 2.4.1.17
   UDPglucuronate + 2-Methoxyestrone <-> UDP + 2-Methoxyestrone 3-glucuronide  (cytosol)
   KEGG R04353; MetaNetX MNXR108835

9. UDPglucuronate beta-D-glucuronosyltransferase(acceptor-unspecific) (rxn03026_c0), EC 2.4.1.17
   UDPglucuronate + 2-Methoxyestradiol-17beta <-> UDP + 2-Methoxy-estradiol-17beta 3-glucuronide  (cytosol)
   KEGG R04354; MetaNetX MNXR108836

10. UDPglucuronate beta-D-glucuronosyltransferase(acceptor-unspecific) (rxn03202_c0), EC 2.4.1.17
   UDPglucuronate + Estriol <-> UDP + 16-Glucuronide-estriol  (cytosol)
   KEGG R04683; MetaNetX MNXR109043

11. UDP-glucuronate beta-D-glucuronosyltransferase (rxn04909_c0), EC 2.4.1.17
   UDPglucuronate + Trichloroethanol <-> UDP + Urochloralic acid  (cytosol)
   KEGG R07106; MetaNetX MNXR110814

12. rxn11787 (rxn11787_c0), EC 2.4.1.17
   UDPglucuronate + SN-38 <-> UDP + SN-38G  (cytosol)
   KEGG R08259; MetaNetX MNXR111814

13. rxn11789 (rxn11789_c0), EC 2.4.1.17
   UDPglucuronate + Codeine <-> UDP + Codeine-6-glucuronide  (cytosol)
   KEGG R08261; MetaNetX MNXR111816

14. rxn11790 (rxn11790_c0), EC 2.4.1.17
   UDPglucuronate + Morphine <-> UDP + Morphine-3-glucuronide  (cytosol)
   KEGG R08262; MetaNetX MNXR111817

15. rxn11791 (rxn11791_c0), EC 2.4.1.17
   UDPglucuronate + Morphine <-> UDP + Morphine-6-glucuronide  (cytosol)
   KEGG R08263; MetaNetX MNXR111818

16. UDPglucuronate beta-D-glucuronosyltransferase (acceptor-unspecific) (rxn14014_c0), EC 2.4.1.17
   UDPglucuronate + ROH <-> UDP + Glucuronide  (cytosol)
   KEGG R01383; MetaNetX MNXR106962

17. UDP-glucuronate glucuronohydrolase (rxn14144_c0), EC 2.4.1.17
   H2O + UDPglucuronate -> UDP + Glucuronate  (cytosol)
   KEGG R08615; MetaNetX MNXR105069

18. UDP-glucuronate glucuronohydrolase (rxn15770_c0), EC 2.4.1.17
   H2O + UDPglucuronate -> UDP + beta-D-Glucuronic acid  (cytosol)

19. R09426 (rxn16263_c0), EC 2.4.1.17
   UDPglucuronate + 4-(Methylnitrosamino)-1-(3-pyridyl)-1-butanol <-> UDP + 4-(Methylnitrosamino)-1-(3-pyridyl)-1-butanol glucuronide  (cytosol)

20. R09427 (rxn16264_c0), EC 2.4.1.17
   H+ + UDPglucuronate + 4-(Methylnitrosamino)-1-(3-pyridyl)-1-butanol <-> UDP + NNAL-N-glucuronide  (cytosol)